One subsystem of Staphylococcus_aureus (RamanLab/Metabolic-Modelling-of-the-ISS-Microbiome), a genome-scale metabolic model of Staphylococcus aureus: 3 reactions and 2 genes.
The model file names no subsystems; reactions are grouped by the subsystem or pathway that their identifiers have in BiGG, VMH, KEGG or MetaCyc, so a group may be only a fragment of its pathway.

1. L-lysine carboxy-lyase (cadaverine-forming), EC 4.1.1.18
   L-Lysine + H+ → CO2 + Cadaverine  (cytosol)
   Genes: SAOUHSC_00450

2. 6-Amino-2-oxohexanoate cyclation
   2-Oxo-6-aminocaproate → H2O + H+ + delta1-Piperideine-2-carboxylate  (cytosol)

3. Butanoyl-CoA:(acceptor) 2,3-oxidoreductase, EC 1.3.1.44, 1.3.8.1
   NADH + H+ + Crotonyl-CoA → NAD + Butyryl-CoA  (cytosol)
   Genes: SAOUHSC_00139

Subsystem: Lysine degradation